Lactobacillus kunkeei strain FF30-6 (Tjmoutinho/Lactobacillus): Glutathione metabolism
Organism: Apilactobacillus kunkeei
4 reactions and 3 genes.
The model file names no subsystems; reactions are grouped by the subsystem or pathway that their identifiers have in BiGG, VMH, KEGG or MetaCyc, so a group may be only a fragment of its pathway.

1. L-cysteinylglycine dipeptidase (rxn00650_c), EC 3.4.11.1, 3.4.11.2, 3.4.11.23
   H2O + Cys-Gly <-> Glycine + L-Cysteine  (cytosol)
   Genes: 148814_._25_._peg_._1158

2. glutathione gamma-glutamylaminopeptidase (rxn00350_c), EC 2.3.2.2, 3.4.19.13
   L-Glutamate + Cys-Gly -> H2O + GSH  (cytosol)

3. Glutathione:hydrogen-peroxide oxidoreductase (rxn00205_c), EC 1.11.1.9
   H2O2 + 2 GSH -> 2 H2O + Oxidized glutathione  (cytosol)
   Genes: 148814_._25_._peg_._1326 or 148814_._25_._peg_._1326

4. Thiosulfate:thiol sulfurtransferase (rxn06060_c), EC 2.8.1.3
   2 GSH + H2S2O3 <-> H+ + Sulfite + Oxidized glutathione + H2S  (cytosol)
   Genes: 148814_._25_._peg_._233